BH (cumbof/muODE): resorcinol degradation
Organism: an organism or community that the file does not name
3 reactions and 1 gene.

1. 3-oxoadipate:NAD+ oxidoreductase, EC 1.3.1.32
   H+ + NADH + Maleylacetate => NAD + 3-Oxoadipate  (cytosol)
   Genes: CP136423_1_3212
   KEGG R02988; MetaNetX MNXR107871

2. 3-oxoadipate:NADP+ oxidoreductase, EC 1.3.1.32
   H+ + NADPH + Maleylacetate => NADP + 3-Oxoadipate  (cytosol)
   Genes: CP136423_1_3212
   KEGG R02989; MetaNetX MNXR107872

3. maleylacetate reductase, EC 1.3.1.32
   H+ + NADH + 5-Methylmaleylacetate => NAD + 2-Methyl-3-oxoadipate  (cytosol)
   Genes: CP136423_1_3212